Triacylglycerol Degradation TG(20:1(13Z)/20:1(13Z)/16:0) (SMP0013870, PW014734)

Organism: Arabidopsis thaliana
Category: Metabolite Pathway / Metabolic

Reactions and transport:
1. Water + TG(20:1(13Z)/20:1(13Z)/16:0) => Palmitic acid + DG(20:1(13Z)/20:1(13Z)/0:0) + Hydrogen Ion; catalysed by triacylglycerol lipase (SDP1); EC 3.1.1.3
2. Water + DG(20:1(13Z)/20:1(13Z)/0:0) => Hydrogen Ion + Paullinic acid + MG(0:0/20:1(13Z)/0:0); catalysed by diglyceride lipase (?); EC 3.1.1.34/3.1.1.79
3. MG(0:0/20:1(13Z)/0:0) => MG(20:1(13Z)/0:0/0:0); spontaneous
4. Water + MG(20:1(13Z)/0:0/0:0) => Glycerol + Paullinic acid + Hydrogen Ion; catalysed by acylhydrolase (DSEL); EC 3.1.1.23
5. Glycerol + Adenosine triphosphate <=> Adenosine diphosphate + Hydrogen Ion + Glycerol 3-phosphate; catalysed by glycerol kinase (NHO1); EC 2.7.1.30
6. Transport: Glycerol 3-phosphate [Cytosol] => Glycerol 3-phosphate [Mitochondrial Inner Membrane]; transporter: glycerol 3-phosphate transporter (?)
7. Glycerol 3-phosphate + an electron-transfer quinone => Glycerone phosphate + electron-transfer quinol; catalysed by glycerol-3-phosphate dehydrogenase (SDP6); EC 1.1.5.3

Linked pathways:
diacylglycerol and triacylglycerol biosynthesis via TG(20:1(13Z)/20:1(13Z)/16:0)

Proteins:
glycerol kinase (NHO1, Q9M8L4); acylhydrolase (DSEL, O49523); glycerol 3-phosphate transporter (?, Z0Z000); glycerol-3-phosphate dehydrogenase (SDP6, Q9SS48); diglyceride lipase (?, Z0Z000); triacylglycerol lipase (SDP1, Q9LZA6)

Metabolites:
Adenosine diphosphate; Adenosine triphosphate; DG(20:1(13Z)/20:1(13Z)/0:0); Glycerol; Glycerol 3-phosphate; Glycerone phosphate; Hydrogen Ion; MG(0:0/20:1(13Z)/0:0); MG(20:1(13Z)/0:0/0:0); Palmitic acid; Paullinic acid; TG(20:1(13Z)/20:1(13Z)/16:0); Water; an electron-transfer quinone; electron-transfer quinol

Summary:
In higher plants, the primary seed storage reserve is triacylglycerol rather than carbohydrates. Thus, triacylglycerol degradation is an important pathway from which plants obtain energy for growth. First, triacylglycerol lipase, an enzyme localized to the oil body (storage vacuole) membrane, catalyzes the conversion of a triglyceride into a 1,2-diglyceride. Second, the predicted enzyme diglyceride lipase (coloured orange in the image) is theorized to catalyze the conversion of a 1,2-diglyceride iinto a 2-acylglycerol. Third, a 2-acylglycerol is spontaneously converted into a 1-monoglyceride. Fourth, acylhydrolase catalyzes the conversion of a 1-monoglyceride into glycerol. Fifth, glycerol kinase catalyzes the conversion of glycerol into glycerol 3-phosphate. Sixth, glycerol-3-phosphate dehydrogenase (coloured dark green in the image), localized to the mitochondrial inner membrane, catalyzes the conversion of glycerol 3-phosphate into glycerone phosphate.

References:
PMID 22303259, PMID 21477884, PMID 14756771, PMID 12586344, PMID 11130712, PMID 27862469, PMID 11130713